Sulfur metabolism in Bordetella pertussis
Subsystem of 520.1019 (emmamglass/ProbioticsAndWomensHealth), a genome-scale metabolic model of Bordetella pertussis. It holds 8 reactions and 17 genes.
The model file names no subsystems; reactions are grouped by the subsystem or pathway that their identifiers have in BiGG, VMH, KEGG or MetaCyc, so a group may be only a fragment of its pathway.
Identifiers like bbm:BN115_0502 are KEGG genes, often of other species, which seem to stand in for this genome's matching genes.

1. Methanesulfonate,Nadh:Oxygen Oxidoreductase (rxn16355_c), EC 1.14.13.111
   methanesulfonate + NADH + O2 + H+ -> Formaldehyde + H2O + NAD + Sulfite  (cytosol)
   Genes: bbm:BN115_0502 or bpe:BP0066 or bbm:BN115_0497

2. thiosulfate:cyanide sulfurtranserase (rxn01416_c), EC 2.8.1.1
   HCN + H2S2O3 <-> Thiocyanate + H+ + Sulfite  (cytosol)
   Genes: bra:BRADO1848 or bri:FDF13_08965 or ftu:FTT_1748 or bpe:BP2280

3. Phosphoadenylyl-Sulfate Reductase (Thioredoxin) (rxn33736_c), EC 1.8.4.8
   3-phosphoadenylylsulfate + trdrd <-> Adenosine 3-5-bisphosphate + H+ + Sulfite + trdox  (cytosol)
   Genes: phl:KKY_1894

4. Sulfite:ferricytochrome-c oxidoreductase (rxn00378_c), EC 1.8.2.1
   H2O + Sulfite + 2 Cytochrome c3+ <-> Sulfate + 3 H+ + 2 Cytochrome c2+  (cytosol)
   Genes: pue:FV140_19685

5. hydrogen-sulfide:flavocytochrome c oxidoreductase (rxn16341_c), EC 1.8.2.3
   2 Cytochrome c3+ + H2S <-> H+ + S + 2 Cytochrome c2+  (cytosol)
   Genes: ahd:AI20_05635 or cpc:Cpar_0009 or pbh:AAW51_0344 or tmb:Thimo_2235

6. alkanesulfonate, reduced-FMN:oxygen oxidoreductase (rxn07204_c), EC 1.14.14.5
   Alkanesulfonate + O2 + FMNH2 <-> H2O + FMN + Sulfite + RCHO  (cytosol)
   Genes: ava:Ava_2443 or pam:PANA_1376

7. dimethyl sulfide:menaquinone oxidoreductase (rxn16343_c), EC 1.8.5.3
   Methyl sulfide + H2O + mql7 <-> DMSO + Menaquinol  (cytosol)
   Genes: mta:Moth_1386 or hab:SG26_16945

8. L-Homocysteine Hydrogen-Sulfide-Lyase (Deaminating; 2-Oxobutanoate-Forming) (rxn00949_c), EC 4.4.1.2
   H2O + Homocysteine -> NH3 + H+ + 2-Oxobutyrate + H2S  (cytosol)

Genes: bbm:BN115_0502, bpe:BP0066, bbm:BN115_0497, bra:BRADO1848, bri:FDF13_08965, ftu:FTT_1748, bpe:BP2280, ahd:AI20_05635, cpc:Cpar_0009, pbh:AAW51_0344, tmb:Thimo_2235, phl:KKY_1894, pue:FV140_19685, ava:Ava_2443, pam:PANA_1376, mta:Moth_1386, hab:SG26_16945